AGORA2 Pseudomonas putida F1: Tetrahydrobiopterin metabolism
Organism: Pseudomonas putida F1
4 reactions and 5 genes.
Reactions are grouped by the subsystem they have in other AGORA2 strains.

1. GTP Cyclohydrolase I (GTPCI), EC 3.5.4.16
   GTP + H2O => 7,8-dihydroneopterin 3-triphosphate(4-) + Formate + H+  (cytoplasm)
   Genes: 351746.6.2469_2.peg or 351746.6.3261_1.peg or 351746.6.3954_1.peg

2. Tetrahydrobiopterin-4A-Carbinolamine Dehydratase (THBPT4ACAMDASE)
   4a-hydroxytetrahydrobiopterin => 6,7-dihydrobiopterin + H2O  (cytoplasm)
   Genes: g.1033.peg.322

3. 6, 7-Dihydropteridine Reductase (DHPR), EC 1.5.1.34
   6,7-dihydrobiopterin + H+ + NADH => NAD+ + 5,6,7,8-tetrahydrobiopterin  (cytoplasm)
   Genes: g.1033.peg.2237

4. NADPH:6, 7-Dihydropteridine Oxidoreductase Ec:1.5.1.34 (r0398)
   6,7-dihydrobiopterin + H+ + NADPH => NADP+ + 5,6,7,8-tetrahydrobiopterin  (cytoplasm)
   Genes: g.1033.peg.2237

Genes: g.1033.peg.2237, 351746.6.2469_2.peg, 351746.6.3261_1.peg, 351746.6.3954_1.peg, g.1033.peg.322